SRR9275468.asm1 (Gibbons-Lab/2021_microbiome_course_data): Exchange and demand reactions
Organism: an organism or community that the file does not name
263 reactions.

Boundary reactions, cytosol, leaves the system: 2-Octaprenyl-6-hydroxyphenol; P-Cresol; 4-Hydroxy-benzyl alcohol; S-Adenosyl-4-methylthio-2-oxobutanoate; Siroheme.

Boundary reactions, extracellular space, both ways: (S)-Propane-1,2-diol; 2',3'-Cyclic AMP; 2',3'-Cyclic CMP; 2',3'-Cyclic GMP; 2',3'-Cyclic UMP; 2,5-diketo-D-gluconate; 2-Aminoethylphosphonate; 2-Dehydro-D-gluconate; N 2 methyl 3 5 dinitrophenyl 4 methyl 3 5 dinitroaniline; 2 methylpropanoic acid; 2-Phosphoglycolate; N N bis 3 5 dinitrotolyl amine; 3 AMP; 3 CMP; 3-Methylbutanoic acid; 3 methylbutanoic acid; 3 UMP; 4-Aminobutanoate; 4-Amino-5-hydroxymethyl-2-methylpyrimidine; Trans 4 Hydroxy L proline; 4 Oxopentanoate; 5'-deoxyribose; L-alanine-D-glutamate-meso-2,6-diaminoheptanedioate; L-alanine-D-glutamate; L-alanine-L-glutamate; Alpha L Arabinan; L-Cysteate; 3 hydroxyheptanoic acid; 3 Hydroxy 7 phenylheptanoic acid; 3 Hydroxy 6 phenylhexanoic acid; 3 Hydroxy 8 phenyloctanoic acid; 3 Hydroxy 5 phenylpentanoic acic; 3 Hydroxypentanoic acid; 4-aminobenzoate-glutamate; Acetaldehyde; N-Acetyl-D-glucosamine; N-Acetyl-L-glutamate; R Acetoin; Acetamide; Ala L asp L; Ala L glu L; Ala-L-Thr-L; D-Alanine; L-Alanine; Ala-Gln; Ala-His; Ala-Leu; L-alanylglycine; Alginate 5 units of D mannuronate completelly acetylated; Allantoin; N-Acetyl-D-glucosamine(anhydrous)N-Acetylmuramic acid; D Arabinose; L-Arabinose; Alpha-L-Arabinan (3 subunits); L-Arginine; L-Asparagine; L-Aspartate; Biotin; Butyrate (n-C4:0); Benzoate; Calcium; L-Carnosine; Cellobiose; Cys Gly; Choline; Choline sulfate; Citrate; Chloride; Carboxymycobactin T (R=8 carbon, final carbon is carboxyl group); CO2; Carbon monoxide; Co2+; L-Carnitine; Copper; L-Cysteine; 2,3-dihydroxybenzoate; DAMP; Decanoate (n-C10:0); DCMP; DGMP; 4,5-dihydroxy-2,3-pentanedione; DIMP C10H12N4O7P; Deoxyribose; DTMP; DUMP; 1-deoxy-D-xylulose; Enterochelin; Ethanolamine; Formaldehyde; Fe2+; Iron (Fe3+); Fe(III)dicitrate; 2-3-dihydroxybenzoylserine trimer-Fe-III; Ferrypyoverdine P putida KT2440 specific; Fe-enterobactin; Folate; D-Fructose; L-Fucose; Fumarate; Sn-Glycero-3-phosphocholine; Glycerophosphoglycerol; Glycerophosphoserine; Beta D-Galactose; D-Galactose; D-Galactarate; D Galactarate; Galactitol; D-Galacturonate; D-Glucose; Glucomannan (n=4 repeat units, glc beta-1,4 man); Glucomannan (n=6 repeat units, glc beta-1,4 man); D-Glucuronate; L-Glutamine; L-Glutamate; Beta-1,3/1,4-glucan (Barley, n=4, Glc beta1->3,4 Glc); Beta-1,3/1,4-glucan (Barley, n=6, Glc beta1->3,4 Glc); Gly asn L; Gly asp L; Gly-Cys; Glycine; Gly-Gln; Gly glu L; Gly-Leu; Gly-Met; Gly-Phe; Gly pro L C7H12N2O3; Gly-Tyr; Glycine betaine; Glycerol 2-phosphate; Glycerol 3-phosphate; Glycerol; Glycine-glycine-glutamine tripeptide; Reduced glutathione; Guanine; H2O; Hydrogen sulfide; H+; Hydroxylamine; Bicarbonate; L-Histidine; Heptanoate; Hexanoate (n-C6:0); Isobutanol; L-Isoleucine; Indole; Myo-Inositol; Iron bound extracellular staphyloferrin A; Iron bound extracellular staphyloferrin B; Potassium; L-Lactate.

Boundary reactions, extracellular space, both ways: Lactose; L-Leucine; Laminaribiose; L-Lysine; Lysine-glutamine-glycine tripeptide; L-Lyxose; M-Xylene; D-Malate; L-Malate; Maltose; Maltohexaose; D-Mannose; 2(alpha-D-Mannosyl)-D-glycerate; Mannotetraose; Methanol; Met L ala L C8H16N2O3S; D-Methionine; L-Methionine; 1-O-methyl-Beta-D-glucuronate; L methionine R oxide; L Methionine S oxide; L-methionine-R-sulfoxide; L-Methionine Sulfoxide; Magnesium; Manganese; Molybdate; Methanesulfonate; Nitrogen; Nicotinamide; Ammonium; Nitrite; Nitrate; Nitric oxide; O2; Octadecenoate (n-C18:1); Octanoate (n-C8:0); Ornithine; Oxalate; P-methyltoluene; Phenylacetaldehyde; Phenylethyl alcohol; Phenethylamine; L-Phenylalanine; 7 Phenylheptanoic acid; 6 Phenylhexanoic acid; Protoheme; 8 Phenyloctanoic acid; 5 phenylvaleric acid; Phosphate; Pimelate; Propanoyl phosphate; Diphosphate; Phosphonate; L-Proline; L-Prolinylglycine; O-Phospho-L-serine; Pentanoate; Putrescine; Pyoverdine P putida specific; Alpha-D-Ribose 5-phosphate; Raffinose; D-Ribose; Riboflavin C17H20N4O6; L-Rhamnose; Sulfur; Salicylate; Salmochelin-S2-Fe-III; Salmochelin-S4; Salmochelin-S4-Fe-III; Salmochelin-SX; D-Sorbitol; Selenate; D-Serine; L-Serine; Serine-glutamine-glycine tripeptide; Siroheme; Selenite; Sulfite; Sulfate; Spermidine; Staphyloferrin A; Staphyloferrin B; Succinate; Sucrose; D-tartrate; Taurine; Tetrathionate; Thiamin; L-Threonine; L-Threonine O-3-phosphate; Thymine; 2 4 6 Trinitrotoluene; Toluene; Trehalose; L-Tryptophan; L-Tyrosine; Undecaprenyl diphosphate; Undecaprenyl phosphate; UDPglucose; Uracil; Urea; L-Valine; Xanthosine 5'-phosphate; Xylotriose; D-Xylose; Xylan (4 backbone units, 1 glcur side chain); Xylobiose; Zinc.